Transport [c, e] in Saccharomyces cerevisiae S288C (part 1 of 5)
Subsystem of The Consensus Genome-Scale Metabolic Model of Yeast (SysBioChalmers/overflow), a genome-scale metabolic model of Saccharomyces cerevisiae S288C. It holds 841 reactions and 121 genes.

1. ATPase, cytosolic (r_0227_EXP_1), EC 3.6.1.5, 3.6.3.6
   1.44487 prot_P05030 [cytoplasm] + 0.0652822 prot_P32903 [cytoplasm] + 0.070315 prot_P40975 [cytoplasm] + ATP [cytoplasm] + H2O [cytoplasm] -> ADP [cytoplasm] + H+ [extracellular] + phosphate [cytoplasm]
   Genes: PMP1 and PMP2 and PMA1
   Evidence: PMID 10409709
   KEGG R00086; MetaNetX MNXR96131

2. ATPase, cytosolic (r_0227_EXP_2), EC 3.6.1.5, 3.6.3.6
   1.4819 prot_P19657 [cytoplasm] + 0.0652822 prot_P32903 [cytoplasm] + 0.070315 prot_P40975 [cytoplasm] + ATP [cytoplasm] + H2O [cytoplasm] -> ADP [cytoplasm] + H+ [extracellular] + phosphate [cytoplasm]
   Genes: PMP1 and PMP2 and PMA2
   Evidence: PMID 10409709
   KEGG R00086; MetaNetX MNXR96131

3. ATPase, cytosolic (r_0227_EXP_3), EC 3.6.1.5, 3.6.3.6
   0.023208 prot_P40009 [cytoplasm] + ATP [cytoplasm] + H2O [cytoplasm] -> ADP [cytoplasm] + H+ [extracellular] + phosphate [cytoplasm]
   Genes: YND1
   Evidence: PMID 10409709
   KEGG R00086; MetaNetX MNXR96131

4. 2-methylbutyl transport (r_1098)
   2-methylbutyl acetate [cytoplasm] -> 2-methylbutyl acetate [extracellular]
   Evidence: PMID 10653746
   MetaNetX MNXR94808

5. 4-aminobutyrate transport (r_1101_EXP_1)
   7.43091 prot_P32837 [cytoplasm] + gamma-aminobutyrate [extracellular] + H+ [extracellular] -> gamma-aminobutyrate [cytoplasm] + H+ [cytoplasm]
   Genes: UGA4
   MetaNetX MNXR94994

6. 4-aminobutyrate transport (r_1101_EXP_2)
   2.09985 prot_P15380 [cytoplasm] + gamma-aminobutyrate [extracellular] + H+ [extracellular] -> gamma-aminobutyrate [cytoplasm] + H+ [cytoplasm]
   Genes: PUT4
   MetaNetX MNXR94994

7. 5-aminolevulinate transport (r_1102)
   16.0836 prot_P32837 [cytoplasm] + 5-aminolevulinate [extracellular] + H+ [extracellular] -> 5-aminolevulinate [cytoplasm] + H+ [cytoplasm]
   Genes: UGA4
   MetaNetX MNXR95061

8. acetic ester transport (r_1107)
   ethyl acetate [cytoplasm] -> ethyl acetate [extracellular]
   Evidence: PMID 10653746

9. adenine transport (r_1108_EXP_1)
   0.493597 prot_P17064 [cytoplasm] + adenine [extracellular] + H+ [extracellular] -> adenine [cytoplasm] + H+ [cytoplasm]
   Genes: FCY2
   MetaNetX MNXR95446

10. adenine transport (r_1108_EXP_2)
   0.0485127 prot_P40039 [cytoplasm] + adenine [extracellular] + H+ [extracellular] -> adenine [cytoplasm] + H+ [cytoplasm]
   Genes: FCY21
   MetaNetX MNXR95446

11. adenine transport (r_1108_EXP_3)
   0.316202 prot_Q12119 [cytoplasm] + adenine [extracellular] + H+ [extracellular] -> adenine [cytoplasm] + H+ [cytoplasm]
   Genes: FCY22
   MetaNetX MNXR95446

12. adenosine transport (r_1109)
   16.7954 prot_P31381 [cytoplasm] + adenosine [extracellular] + H+ [extracellular] -> adenosine [cytoplasm] + H+ [cytoplasm]
   Genes: FUN26
   Evidence: PMID 10827169
   MetaNetX MNXR95461

13. allantoate uniport (r_1113)
   0.112977 prot_P15365 [cytoplasm] + allantoate [extracellular] -> allantoate [cytoplasm]
   Genes: DAL5
   MetaNetX MNXR95773

14. allantoin uniport (r_1114)
   0.0971952 prot_Q04895 [cytoplasm] + allantoin [extracellular] -> allantoin [cytoplasm]
   Genes: DAL4
   MetaNetX MNXR95771

15. ammonia transport (r_1115_EXP_1)
   0.678139 prot_Q12359 [cytoplasm] + ammonium [extracellular] -> ammonium [cytoplasm]
   Genes: ATO3
   Evidence: PMID 12966084
   MetaNetX MNXR101950

16. ammonia transport (r_1115_EXP_2)
   1.22407 prot_P40260 [cytoplasm] + ammonium [extracellular] -> ammonium [cytoplasm]
   Genes: MEP1
   Evidence: PMID 12966084
   MetaNetX MNXR101950

17. ammonia transport (r_1115_EXP_3)
   1.20598 prot_P41948 [cytoplasm] + ammonium [extracellular] -> ammonium [cytoplasm]
   Genes: MEP2
   Evidence: PMID 12966084
   MetaNetX MNXR101950

18. ammonia transport (r_1115_EXP_4)
   1.21251 prot_P53390 [cytoplasm] + ammonium [extracellular] -> ammonium [cytoplasm]
   Genes: MEP3
   Evidence: PMID 12966084
   MetaNetX MNXR101950

19. ammonia transport (reversible) (r_1115_REV_EXP_1)
   0.678139 prot_Q12359 [cytoplasm] + ammonium [cytoplasm] -> ammonium [extracellular]
   Genes: ATO3
   Evidence: PMID 12966084
   MetaNetX MNXR101950

20. ammonia transport (reversible) (r_1115_REV_EXP_2)
   1.22407 prot_P40260 [cytoplasm] + ammonium [cytoplasm] -> ammonium [extracellular]
   Genes: MEP1
   Evidence: PMID 12966084
   MetaNetX MNXR101950

21. ammonia transport (reversible) (r_1115_REV_EXP_3)
   1.20598 prot_P41948 [cytoplasm] + ammonium [cytoplasm] -> ammonium [extracellular]
   Genes: MEP2
   Evidence: PMID 12966084
   MetaNetX MNXR101950

22. ammonia transport (reversible) (r_1115_REV_EXP_4)
   1.21251 prot_P53390 [cytoplasm] + ammonium [cytoplasm] -> ammonium [extracellular]
   Genes: MEP3
   Evidence: PMID 12966084
   MetaNetX MNXR101950

23. biotin uptake (r_1119)
   9.4512 prot_P53241 [cytoplasm] + biotin [extracellular] + H+ [extracellular] -> biotin [cytoplasm] + H+ [cytoplasm]
   Genes: VHT1
   MetaNetX MNXR96334

24. cytidine transport (r_1132)
   17.0267 prot_P31381 [cytoplasm] + cytidine [extracellular] + H+ [extracellular] -> cytidine [cytoplasm] + H+ [cytoplasm]
   Genes: FUN26
   Evidence: PMID 10827170
   MetaNetX MNXR97044

25. cytosine transport (r_1133_EXP_1)
   0.505819 prot_P17064 [cytoplasm] + cytosine [extracellular] + H+ [extracellular] -> cytosine [cytoplasm] + H+ [cytoplasm]
   Genes: FCY2
   MetaNetX MNXR96929

26. cytosine transport (r_1133_EXP_2)
   0.0424263 prot_P40039 [cytoplasm] + cytosine [extracellular] + H+ [extracellular] -> cytosine [cytoplasm] + H+ [cytoplasm]
   Genes: FCY21
   MetaNetX MNXR96929

27. cytosine transport (r_1133_EXP_3)
   0.323669 prot_Q12119 [cytoplasm] + cytosine [extracellular] + H+ [extracellular] -> cytosine [cytoplasm] + H+ [cytoplasm]
   Genes: FCY22
   MetaNetX MNXR96929

28. cytosine transport (r_1133_EXP_4)
   6.32521 prot_P53099 [cytoplasm] + cytosine [extracellular] + H+ [extracellular] -> cytosine [cytoplasm] + H+ [cytoplasm]
   Genes: TPN1
   MetaNetX MNXR96929

29. D-fructose transport (r_1134_EXP_1)
   1.59685 prot_P54854 [cytoplasm] + D-fructose [extracellular] -> D-fructose [cytoplasm]
   Genes: HXT15
   MetaNetX MNXR99664
   Note: equation curated (Issue #332)

30. D-fructose transport (r_1134_EXP_10)
   34.1206 prot_P40886 [cytoplasm] + D-fructose [extracellular] -> D-fructose [cytoplasm]
   Genes: HXT8
   MetaNetX MNXR99664
   Note: equation curated (Issue #332)

31. D-fructose transport (r_1134_EXP_11)
   3.94839 prot_P40885 [cytoplasm] + D-fructose [extracellular] -> D-fructose [cytoplasm]
   Genes: HXT9
   MetaNetX MNXR99664
   Note: equation curated (Issue #332)

32. D-fructose transport (r_1134_EXP_12)
   1.41032 prot_P47185 [cytoplasm] + D-fructose [extracellular] -> D-fructose [cytoplasm]
   Genes: HXT16
   MetaNetX MNXR99664
   Note: equation curated (Issue #332)

33. D-fructose transport (r_1134_EXP_13)
   5.05305 prot_P23585 [cytoplasm] + D-fructose [extracellular] -> D-fructose [cytoplasm]
   Genes: HXT2
   MetaNetX MNXR99664
   Note: equation curated (Issue #332)

34. D-fructose transport (r_1134_EXP_14)
   20.8062 prot_P53631 [cytoplasm] + D-fructose [extracellular] -> D-fructose [cytoplasm]
   Genes: HXT17
   MetaNetX MNXR99664
   Note: equation curated (Issue #332)

35. D-fructose transport (r_1134_EXP_15)
   2.49872 prot_P54862 [cytoplasm] + D-fructose [extracellular] -> D-fructose [cytoplasm]
   Genes: HXT11
   MetaNetX MNXR99664
   Note: equation curated (Issue #332)

36. D-fructose transport (r_1134_EXP_2)
   12.5109 prot_P39004 [cytoplasm] + D-fructose [extracellular] -> D-fructose [cytoplasm]
   Genes: HXT7
   MetaNetX MNXR99664
   Note: equation curated (Issue #332)

37. D-fructose transport (r_1134_EXP_3)
   12.4308 prot_P39003 [cytoplasm] + D-fructose [extracellular] -> D-fructose [cytoplasm]
   Genes: HXT6
   MetaNetX MNXR99664
   Note: equation curated (Issue #332)

38. D-fructose transport (r_1134_EXP_4)
   15.4919 prot_P32466 [cytoplasm] + D-fructose [extracellular] -> D-fructose [cytoplasm]
   Genes: HXT3
   MetaNetX MNXR99664
   Note: equation curated (Issue #332)

39. D-fructose transport (r_1134_EXP_5)
   7.62564 prot_P39924 [cytoplasm] + D-fructose [extracellular] -> D-fructose [cytoplasm]
   Genes: HXT13
   MetaNetX MNXR99664
   Note: equation curated (Issue #332)

40. D-fructose transport (r_1134_EXP_6)
   14.3605 prot_P43581 [cytoplasm] + D-fructose [extracellular] -> D-fructose [cytoplasm]
   Genes: HXT10
   MetaNetX MNXR99664
   Note: equation curated (Issue #332)

41. D-fructose transport (r_1134_EXP_7)
   8.99604 prot_P32467 [cytoplasm] + D-fructose [extracellular] -> D-fructose [cytoplasm]
   Genes: HXT4
   MetaNetX MNXR99664
   Note: equation curated (Issue #332)

42. D-fructose transport (r_1134_EXP_8)
   22.8037 prot_P32465 [cytoplasm] + D-fructose [extracellular] -> D-fructose [cytoplasm]
   Genes: HXT1
   MetaNetX MNXR99664
   Note: equation curated (Issue #332)

43. D-fructose transport (r_1134_EXP_9)
   0.408068 prot_P38695 [cytoplasm] + D-fructose [extracellular] -> D-fructose [cytoplasm]
   Genes: HXT5
   MetaNetX MNXR99664
   Note: equation curated (Issue #332)

44. D-galactose transport (r_1135_EXP_1)
   8.0279 prot_P43581 [cytoplasm] + D-galactose [extracellular] + H+ [extracellular] -> D-galactose [cytoplasm] + H+ [cytoplasm]
   Genes: HXT10
   MetaNetX MNXR100026

45. D-galactose transport (r_1135_EXP_2)
   4.48051 prot_P40885 [cytoplasm] + D-galactose [extracellular] + H+ [extracellular] -> D-galactose [cytoplasm] + H+ [cytoplasm]
   Genes: HXT9
   MetaNetX MNXR100026

46. D-galactose transport (r_1135_EXP_3)
   13.5932 prot_P13181 [cytoplasm] + D-galactose [extracellular] + H+ [extracellular] -> D-galactose [cytoplasm] + H+ [cytoplasm]
   Genes: GAL2
   MetaNetX MNXR100026

47. D-galactose transport (r_1135_EXP_4)
   0.87917 prot_P42833 [cytoplasm] + D-galactose [extracellular] + H+ [extracellular] -> D-galactose [cytoplasm] + H+ [cytoplasm]
   Genes: HXT14
   MetaNetX MNXR100026

48. D-galactose transport (r_1135_EXP_5)
   3.33764 prot_P54862 [cytoplasm] + D-galactose [extracellular] + H+ [extracellular] -> D-galactose [cytoplasm] + H+ [cytoplasm]
   Genes: HXT11
   MetaNetX MNXR100026

49. D-mannose transport (r_1139_EXP_1)
   1.94736 prot_P54854 [cytoplasm] + D-mannose [extracellular] + H+ [extracellular] -> D-mannose [cytoplasm] + H+ [cytoplasm]
   Genes: HXT15
   MetaNetX MNXR101403

50. D-mannose transport (r_1139_EXP_10)
   4.48051 prot_P40885 [cytoplasm] + D-mannose [extracellular] + H+ [extracellular] -> D-mannose [cytoplasm] + H+ [cytoplasm]
   Genes: HXT9
   MetaNetX MNXR101403

51. D-mannose transport (r_1139_EXP_11)
   1.80379 prot_P47185 [cytoplasm] + D-mannose [extracellular] + H+ [extracellular] -> D-mannose [cytoplasm] + H+ [cytoplasm]
   Genes: HXT16
   MetaNetX MNXR101403

52. D-mannose transport (r_1139_EXP_12)
   8.65299 prot_P53631 [cytoplasm] + D-mannose [extracellular] + H+ [extracellular] -> D-mannose [cytoplasm] + H+ [cytoplasm]
   Genes: HXT17
   MetaNetX MNXR101403

53. D-mannose transport (r_1139_EXP_13)
   3.33764 prot_P54862 [cytoplasm] + D-mannose [extracellular] + H+ [extracellular] -> D-mannose [cytoplasm] + H+ [cytoplasm]
   Genes: HXT11
   MetaNetX MNXR101403

54. D-mannose transport (r_1139_EXP_2)
   9.53669 prot_P39004 [cytoplasm] + D-mannose [extracellular] + H+ [extracellular] -> D-mannose [cytoplasm] + H+ [cytoplasm]
   Genes: HXT7
   MetaNetX MNXR101403

55. D-mannose transport (r_1139_EXP_3)
   16.7309 prot_P32465 [cytoplasm] + D-mannose [extracellular] + H+ [extracellular] -> D-mannose [cytoplasm] + H+ [cytoplasm]
   Genes: HXT1
   MetaNetX MNXR101403

56. D-mannose transport (r_1139_EXP_4)
   9.49368 prot_P39003 [cytoplasm] + D-mannose [extracellular] + H+ [extracellular] -> D-mannose [cytoplasm] + H+ [cytoplasm]
   Genes: HXT6
   MetaNetX MNXR101403

57. D-mannose transport (r_1139_EXP_5)
   9.14591 prot_P32466 [cytoplasm] + D-mannose [extracellular] + H+ [extracellular] -> D-mannose [cytoplasm] + H+ [cytoplasm]
   Genes: HXT3
   MetaNetX MNXR101403

58. D-mannose transport (r_1139_EXP_6)
   6.85878 prot_P39924 [cytoplasm] + D-mannose [extracellular] + H+ [extracellular] -> D-mannose [cytoplasm] + H+ [cytoplasm]
   Genes: HXT13
   MetaNetX MNXR101403

59. D-mannose transport (r_1139_EXP_7)
   8.0279 prot_P43581 [cytoplasm] + D-mannose [extracellular] + H+ [extracellular] -> D-mannose [cytoplasm] + H+ [cytoplasm]
   Genes: HXT10
   MetaNetX MNXR101403

60. D-mannose transport (r_1139_EXP_8)
   0.955283 prot_P38695 [cytoplasm] + D-mannose [extracellular] + H+ [extracellular] -> D-mannose [cytoplasm] + H+ [cytoplasm]
   Genes: HXT5
   MetaNetX MNXR101403

61. D-mannose transport (r_1139_EXP_9)
   17.1566 prot_P40886 [cytoplasm] + D-mannose [extracellular] + H+ [extracellular] -> D-mannose [cytoplasm] + H+ [cytoplasm]
   Genes: HXT8
   MetaNetX MNXR101403

62. glucose transport (r_1166_EXP_1)
   1.94736 prot_P54854 [cytoplasm] + D-glucose [extracellular] -> D-glucose [cytoplasm]
   Genes: HXT15
   Evidence: PMID 10618490
   MetaNetX MNXR100188

63. glucose transport (r_1166_EXP_10)
   16.7309 prot_P32465 [cytoplasm] + D-glucose [extracellular] -> D-glucose [cytoplasm]
   Genes: HXT1
   Evidence: PMID 10618490
   MetaNetX MNXR100188

64. glucose transport (r_1166_EXP_11)
   0.0955283 prot_P38695 [cytoplasm] + D-glucose [extracellular] -> D-glucose [cytoplasm]
   Genes: HXT5
   Evidence: PMID 10618490
   MetaNetX MNXR100188

65. glucose transport (r_1166_EXP_12)
   17.1566 prot_P40886 [cytoplasm] + D-glucose [extracellular] -> D-glucose [cytoplasm]
   Genes: HXT8
   Evidence: PMID 10618490
   MetaNetX MNXR100188

66. glucose transport (r_1166_EXP_13)
   4.48051 prot_P40885 [cytoplasm] + D-glucose [extracellular] -> D-glucose [cytoplasm]
   Genes: HXT9
   Evidence: PMID 10618490
   MetaNetX MNXR100188

67. glucose transport (r_1166_EXP_14)
   1.80379 prot_P47185 [cytoplasm] + D-glucose [extracellular] -> D-glucose [cytoplasm]
   Genes: HXT16
   Evidence: PMID 10618490
   MetaNetX MNXR100188

68. glucose transport (r_1166_EXP_15)
   2.2296 prot_P0CE00 [cytoplasm] + D-glucose [extracellular] -> D-glucose [cytoplasm]
   Genes: MPH3
   Evidence: PMID 10618490
   MetaNetX MNXR100188

69. glucose transport (r_1166_EXP_16)
   13.5932 prot_P13181 [cytoplasm] + D-glucose [extracellular] -> D-glucose [cytoplasm]
   Genes: GAL2
   Evidence: PMID 10618490
   MetaNetX MNXR100188

70. glucose transport (r_1166_EXP_17)
   4.7336 prot_P23585 [cytoplasm] + D-glucose [extracellular] -> D-glucose [cytoplasm]
   Genes: HXT2
   Evidence: PMID 10618490
   MetaNetX MNXR100188

71. glucose transport (r_1166_EXP_18)
   8.65299 prot_P53631 [cytoplasm] + D-glucose [extracellular] -> D-glucose [cytoplasm]
   Genes: HXT17
   Evidence: PMID 10618490
   MetaNetX MNXR100188

72. glucose transport (r_1166_EXP_19)
   3.33764 prot_P54862 [cytoplasm] + D-glucose [extracellular] -> D-glucose [cytoplasm]
   Genes: HXT11
   Evidence: PMID 10618490
   MetaNetX MNXR100188

73. glucose transport (r_1166_EXP_2)
   2.10472 prot_P0CD99 [cytoplasm] + D-glucose [extracellular] -> D-glucose [cytoplasm]
   Genes: MPH2
   Evidence: PMID 10618490
   MetaNetX MNXR100188

74. glucose transport (r_1166_EXP_20)
   3.11161 prot_Q04162 [cytoplasm] + D-glucose [extracellular] -> D-glucose [cytoplasm]
   Genes: CIN10
   Evidence: PMID 10618490
   MetaNetX MNXR100188

75. glucose transport (r_1166_EXP_3)
   9.53669 prot_P39004 [cytoplasm] + D-glucose [extracellular] -> D-glucose [cytoplasm]
   Genes: HXT7
   Evidence: PMID 10618490
   MetaNetX MNXR100188

76. glucose transport (r_1166_EXP_4)
   9.49368 prot_P39003 [cytoplasm] + D-glucose [extracellular] -> D-glucose [cytoplasm]
   Genes: HXT6
   Evidence: PMID 10618490
   MetaNetX MNXR100188

77. glucose transport (r_1166_EXP_5)
   9.14591 prot_P32466 [cytoplasm] + D-glucose [extracellular] -> D-glucose [cytoplasm]
   Genes: HXT3
   Evidence: PMID 10618490
   MetaNetX MNXR100188

78. glucose transport (r_1166_EXP_6)
   2.89185 prot_P39932 [cytoplasm] + D-glucose [extracellular] -> D-glucose [cytoplasm]
   Genes: STL1
   Evidence: PMID 10618490
   MetaNetX MNXR100188

79. glucose transport (r_1166_EXP_7)
   6.85878 prot_P39924 [cytoplasm] + D-glucose [extracellular] -> D-glucose [cytoplasm]
   Genes: HXT13
   Evidence: PMID 10618490
   MetaNetX MNXR100188

80. glucose transport (r_1166_EXP_8)
   8.0279 prot_P43581 [cytoplasm] + D-glucose [extracellular] -> D-glucose [cytoplasm]
   Genes: HXT10
   Evidence: PMID 10618490
   MetaNetX MNXR100188

81. glucose transport (r_1166_EXP_9)
   7.36141 prot_P32467 [cytoplasm] + D-glucose [extracellular] -> D-glucose [cytoplasm]
   Genes: HXT4
   Evidence: PMID 10618490
   MetaNetX MNXR100188

82. glutathione transport (r_1167)
   1.96369 prot_P40897 [cytoplasm] + glutathione [extracellular] -> glutathione [cytoplasm]
   Genes: OPT1
   Evidence: PMID 10788431
   MetaNetX MNXR100449

83. inositol transport (r_1177_EXP_1)
   5.83091 prot_P30605 [cytoplasm] + H+ [extracellular] + myo-inositol [extracellular] -> H+ [cytoplasm] + myo-inositol [cytoplasm]
   Genes: ITR1
   MetaNetX MNXR100841

84. inositol transport (r_1177_EXP_2)
   3.67276 prot_P30606 [cytoplasm] + H+ [extracellular] + myo-inositol [extracellular] -> H+ [cytoplasm] + myo-inositol [cytoplasm]
   Genes: ITR2
   MetaNetX MNXR100841

85. iron (II) transport (r_1178_EXP_1)
   7.92828 prot_P40988 [cytoplasm] + iron(2+) [extracellular] -> iron(2+) [cytoplasm]
   Genes: FET4
   Evidence: PMID 9115232
   MetaNetX MNXR99505

86. iron (II) transport (r_1178_EXP_2)
   9.13636 prot_P38993 [cytoplasm] + iron(2+) [extracellular] -> iron(2+) [cytoplasm]
   Genes: FET3
   Evidence: PMID 9115232
   MetaNetX MNXR99505

87. isoamyl acetate transport (r_1180)
   isoamyl acetate [cytoplasm] -> isoamyl acetate [extracellular]
   Evidence: PMID 10653746
   MetaNetX MNXR100774

88. isobutyl acetate transport (r_1181)
   isobutyl acetate [cytoplasm] -> isobutyl acetate [extracellular]
   Evidence: PMID 10653746
   MetaNetX MNXR100779

89. L-lactate transport (r_1207)
   0.414619 prot_P36035 [cytoplasm] + (S)-lactate [extracellular] + H+ [extracellular] -> (S)-lactate [cytoplasm] + H+ [cytoplasm]
   Genes: JEN1
   Evidence: PMID 10198029
   MetaNetX MNXR101277

90. maltose transport (r_1227_EXP_1)
   2.21909 prot_P38156 [cytoplasm] + H+ [extracellular] + maltose [extracellular] -> H+ [cytoplasm] + maltose [cytoplasm]
   Genes: MAL31
   Evidence: PMID 7483839
   MetaNetX MNXR101365

91. maltose transport (r_1227_EXP_2)
   1.45188 prot_P0CD99 [cytoplasm] + H+ [extracellular] + maltose [extracellular] -> H+ [cytoplasm] + maltose [cytoplasm]
   Genes: MPH2
   Evidence: PMID 7483839
   MetaNetX MNXR101365

92. maltose transport (r_1227_EXP_3)
   3.9552 prot_P53048 [cytoplasm] + H+ [extracellular] + maltose [extracellular] -> H+ [cytoplasm] + maltose [cytoplasm]
   Genes: MAL11
   Evidence: PMID 7483839
   MetaNetX MNXR101365

93. maltose transport (r_1227_EXP_4)
   1.48994 prot_P0CE00 [cytoplasm] + H+ [extracellular] + maltose [extracellular] -> H+ [cytoplasm] + maltose [cytoplasm]
   Genes: MPH3
   Evidence: PMID 7483839
   MetaNetX MNXR101365

94. N,N'-diformyldityrosine transport (r_1228)
   4.94985 prot_P38125 [cytoplasm] + N,N'-diformyldityrosine [cytoplasm] -> N,N'-diformyldityrosine [extracellular]
   Genes: DTR1
   Evidence: PMID 12455697

95. phenethyl acetate transport (r_1243)
   phenethyl acetate [cytoplasm] -> phenethyl acetate [extracellular]
   Evidence: PMID 10653746
   MetaNetX MNXR102622

96. phosphate transport (r_1244_EXP_1)
   1.41495 prot_P38361 [cytoplasm] + H+ [extracellular] + phosphate [extracellular] -> H+ [cytoplasm] + phosphate [cytoplasm]
   Genes: PHO89
   MetaNetX MNXR102872

97. phosphate transport (r_1244_EXP_2)
   2.31572 prot_P25360 [cytoplasm] + H+ [extracellular] + phosphate [extracellular] -> H+ [cytoplasm] + phosphate [cytoplasm]
   Genes: PHO87
   MetaNetX MNXR102872

98. phosphate transport (r_1244_EXP_3)
   2.20617 prot_P39535 [cytoplasm] + H+ [extracellular] + phosphate [extracellular] -> H+ [cytoplasm] + phosphate [cytoplasm]
   Genes: PHO90
   MetaNetX MNXR102872

99. phosphate transport (r_1244_EXP_4)
   1.45397 prot_P25297 [cytoplasm] + H+ [extracellular] + phosphate [extracellular] -> H+ [cytoplasm] + phosphate [cytoplasm]
   Genes: PHO84
   MetaNetX MNXR102872

100. phosphate transport (r_1244_EXP_5)
   2.24684 prot_P27514 [cytoplasm] + H+ [extracellular] + phosphate [extracellular] -> H+ [cytoplasm] + phosphate [cytoplasm]
   Genes: PHO91
   MetaNetX MNXR102872

101. phosphate transport (reversible) (r_1244_REV_EXP_1)
   1.41495 prot_P38361 [cytoplasm] + H+ [cytoplasm] + phosphate [cytoplasm] -> H+ [extracellular] + phosphate [extracellular]
   Genes: PHO89
   MetaNetX MNXR102872

102. phosphate transport (reversible) (r_1244_REV_EXP_2)
   2.31572 prot_P25360 [cytoplasm] + H+ [cytoplasm] + phosphate [cytoplasm] -> H+ [extracellular] + phosphate [extracellular]
   Genes: PHO87
   MetaNetX MNXR102872

103. phosphate transport (reversible) (r_1244_REV_EXP_3)
   2.20617 prot_P39535 [cytoplasm] + H+ [cytoplasm] + phosphate [cytoplasm] -> H+ [extracellular] + phosphate [extracellular]
   Genes: PHO90
   MetaNetX MNXR102872

104. phosphate transport (reversible) (r_1244_REV_EXP_4)
   1.45397 prot_P25297 [cytoplasm] + H+ [cytoplasm] + phosphate [cytoplasm] -> H+ [extracellular] + phosphate [extracellular]
   Genes: PHO84
   MetaNetX MNXR102872

105. phosphate transport (reversible) (r_1244_REV_EXP_5)
   2.24684 prot_P27514 [cytoplasm] + H+ [cytoplasm] + phosphate [cytoplasm] -> H+ [extracellular] + phosphate [extracellular]
   Genes: PHO91
   MetaNetX MNXR102872

106. S-adenosyl-L-methionine transport (r_1255)
   4.0786 prot_Q08986 [cytoplasm] + H+ [extracellular] + S-adenosyl-L-methionine [extracellular] -> H+ [cytoplasm] + S-adenosyl-L-methionine [cytoplasm]
   Genes: SAM3
   MetaNetX MNXR95810

107. S-methylmethionine permease (r_1257)
   26.7321 prot_Q12372 [cytoplasm] + H+ [extracellular] + S-methyl-L-methionine [extracellular] -> H+ [cytoplasm] + S-methyl-L-methionine [cytoplasm]
   Genes: MMP1
   MetaNetX MNXR101658

108. sodium proton antiporter (r_1258_EXP_1)
   1.58419 prot_Q04121 [cytoplasm] + H+ [extracellular] + sodium [cytoplasm] -> H+ [cytoplasm] + sodium [extracellular]
   Genes: NHX1

109. sodium proton antiporter (r_1258_EXP_2)
   2.46994 prot_Q99271 [cytoplasm] + H+ [extracellular] + sodium [cytoplasm] -> H+ [cytoplasm] + sodium [extracellular]
   Genes: NHA1

110. sodium proton antiporter (reversible) (r_1258_REV_EXP_1)
   1.58419 prot_Q04121 [cytoplasm] + H+ [cytoplasm] + sodium [extracellular] -> H+ [extracellular] + sodium [cytoplasm]
   Genes: NHX1

111. sodium proton antiporter (reversible) (r_1258_REV_EXP_2)
   2.46994 prot_Q99271 [cytoplasm] + H+ [cytoplasm] + sodium [extracellular] -> H+ [extracellular] + sodium [cytoplasm]
   Genes: NHA1

112. sulfate uniport (r_1266_EXP_1)
   2.16692 prot_P38359 [cytoplasm] + sulphate [extracellular] -> sulphate [cytoplasm]
   Genes: SUL1
   MetaNetX MNXR104469

113. sulfate uniport (r_1266_EXP_2)
   2.25047 prot_Q12325 [cytoplasm] + sulphate [extracellular] -> sulphate [cytoplasm]
   Genes: SUL2
   MetaNetX MNXR104469

114. sulfite transport (r_1267)
   0.254878 prot_P41930 [cytoplasm] + sulphite [cytoplasm] -> sulphite [extracellular]
   Genes: SSU1
   Evidence: PMID 10870099
   MetaNetX MNXR104460

115. thiamine transport (r_1270_EXP_1)
   0.803527 prot_Q05998 [cytoplasm] + H+ [extracellular] + thiamine [extracellular] -> H+ [cytoplasm] + thiamine [cytoplasm]
   Genes: THI7
   MetaNetX MNXR138863
   Note: MetaNetX ID curated (PR #220)

116. thiamine transport (r_1270_EXP_2)
   0.530081 prot_Q08485 [cytoplasm] + H+ [extracellular] + thiamine [extracellular] -> H+ [cytoplasm] + thiamine [cytoplasm]
   Genes: NRT1
   MetaNetX MNXR138863
   Note: MetaNetX ID curated (PR #220)

117. thiamine transport (r_1270_EXP_3)
   1.52642 prot_Q08579 [cytoplasm] + H+ [extracellular] + thiamine [extracellular] -> H+ [cytoplasm] + thiamine [cytoplasm]
   Genes: THI72
   MetaNetX MNXR138863
   Note: MetaNetX ID curated (PR #220)

118. uracil transport (r_1272)
   1.7257 prot_P05316 [cytoplasm] + H+ [extracellular] + uracil [extracellular] -> H+ [cytoplasm] + uracil [cytoplasm]
   Genes: FUR4
   MetaNetX MNXR105148

119. uridine transport (r_1274)
   0.682342 prot_P38196 [cytoplasm] + H+ [extracellular] + uridine [extracellular] -> H+ [cytoplasm] + uridine [cytoplasm]
   Genes: FUI1
   Evidence: PMID 10827169
   MetaNetX MNXR105166

120. water diffusion (r_1277_EXP_1)
   0.384463 prot_P0CD90 [cytoplasm] + H2O [extracellular] -> H2O [cytoplasm]
   Genes: AQY2
   Evidence: PMID 9765289
   MetaNetX MNXR98641

121. water diffusion (r_1277_EXP_2)
   0.738776 prot_P0CD91 [cytoplasm] + H2O [extracellular] -> H2O [cytoplasm]
   Genes: AQY1
   Evidence: PMID 9765289
   MetaNetX MNXR98641

122. water diffusion (reversible) (r_1277_REV_EXP_1)
   0.384463 prot_P0CD90 [cytoplasm] + H2O [cytoplasm] -> H2O [extracellular]
   Genes: AQY2
   Evidence: PMID 9765289
   MetaNetX MNXR98641

123. water diffusion (reversible) (r_1277_REV_EXP_2)
   0.738776 prot_P0CD91 [cytoplasm] + H2O [cytoplasm] -> H2O [extracellular]
   Genes: AQY1
   Evidence: PMID 9765289
   MetaNetX MNXR98641

124. CO2 transport (r_1697)
   CO2 [cytoplasm] -> CO2 [extracellular]
   MetaNetX MNXR96810

125. CO2 transport (reversible) (r_1697_REV)
   CO2 [extracellular] -> CO2 [cytoplasm]
   MetaNetX MNXR96810

126. deoxyadenosine transport (r_1728)
   2'-deoxyadenosine [extracellular] -> 2'-deoxyadenosine [cytoplasm]
   MetaNetX MNXR97081

127. deoxycytidine transport (r_1731)
   deoxycytidine [extracellular] -> deoxycytidine [cytoplasm]
   MetaNetX MNXR97208

128. deoxyguanosine transport (r_1732)
   2'-deoxyguanosine [extracellular] -> 2'-deoxyguanosine [cytoplasm]
   MetaNetX MNXR97324

129. deoxyinosine transport (r_1733)
   2'-deoxyinosine [extracellular] -> 2'-deoxyinosine [cytoplasm]
   MetaNetX MNXR97466

130. deoxyuridine transport (r_1735)
   0.894324 prot_P38196 [cytoplasm] + 2'-deoxyuridine [extracellular] -> 2'-deoxyuridine [cytoplasm]
   Genes: FUI1
   MetaNetX MNXR97819

131. guanosine transport (r_1823)
   guanosine [extracellular] -> guanosine [cytoplasm]
   MetaNetX MNXR100433

132. H+ diffusion (r_1824)
   H+ [extracellular] -> H+ [cytoplasm]
   MetaNetX MNXR100765

133. inosine transport (r_1848)
   inosine [extracellular] -> inosine [cytoplasm]
   MetaNetX MNXR100849

134. NMN transport (r_1972)
   NMN [extracellular] -> NMN [cytoplasm]
   MetaNetX MNXR101972

135. O2 transport (r_1979)
   oxygen [extracellular] -> oxygen [cytoplasm]
   MetaNetX MNXR102090

136. O2 transport (reversible) (r_1979_REV)
   oxygen [cytoplasm] -> oxygen [extracellular]
   MetaNetX MNXR102090

137. oxidized glutathione uniport (r_1990)
   0.564059 prot_P40897 [cytoplasm] + glutathione disulfide [extracellular] -> glutathione disulfide [cytoplasm]
   Genes: OPT1
   MetaNetX MNXR100443

138. riboflavin transport (r_2040)
   10.1407 prot_Q08777 [cytoplasm] + riboflavin [extracellular] -> riboflavin [cytoplasm]
   Genes: MCH5
   MetaNetX MNXR104033

139. ribose transporter (r_2041_EXP_1)
   15.9276 prot_P39004 [cytoplasm] + D-ribose [extracellular] -> D-ribose [cytoplasm]
   Genes: HXT7
   MetaNetX MNXR104036

140. ribose transporter (r_2041_EXP_2)
   11.6987 prot_P32467 [cytoplasm] + D-ribose [extracellular] -> D-ribose [cytoplasm]
   Genes: HXT4
   MetaNetX MNXR104036

141. xanthosine transport (r_2103)
   xanthosine [extracellular] -> xanthosine [cytoplasm]
   MetaNetX MNXR105247

142. P-type cation-transporting ATPase (EC 3.6.3.3) (Cadmium resistance protein 2) (Cadmium-translocating P-type ATPase) (Cd(2+)-exporting ATPase) (r_4172)
   2.31092 prot_P38360 [cytoplasm] + ATP [cytoplasm] + H2O [cytoplasm] + cadmium(2+) [cytoplasm] -> ADP [cytoplasm] + H+ [cytoplasm] + phosphate [cytoplasm] + cadmium(2+) [extracellular]
   Genes: PCA1
   Note: added after new annotation (PR #142)

143. Sodium transport ATPase 5 (EC 3.6.3.7) (r_4224_EXP_1)
   2.56806 prot_Q12691 [cytoplasm] + ATP [cytoplasm] + H2O [cytoplasm] + sodium [cytoplasm] -> ADP [cytoplasm] + H+ [cytoplasm] + phosphate [cytoplasm] + sodium [extracellular]
   Genes: ENA5
   Note: added after new annotation (PR #142)

144. Sodium transport ATPase 5 (EC 3.6.3.7) (r_4224_EXP_2)
   2.06211 prot_Q01896 [cytoplasm] + ATP [cytoplasm] + H2O [cytoplasm] + sodium [cytoplasm] -> ADP [cytoplasm] + H+ [cytoplasm] + phosphate [cytoplasm] + sodium [extracellular]
   Genes: ENA2
   Note: added after new annotation (PR #142)

145. Sodium transport ATPase 5 (EC 3.6.3.7) (r_4224_EXP_3)
   4.01514 prot_P13587 [cytoplasm] + ATP [cytoplasm] + H2O [cytoplasm] + sodium [cytoplasm] -> ADP [cytoplasm] + H+ [cytoplasm] + phosphate [cytoplasm] + sodium [extracellular]
   Genes: ENA1
   Note: added after new annotation (PR #142)

146. Methanol diffusion (r_4391)
   methanol [cytoplasm] -> methanol [extracellular]
   MetaNetX MNXR101464
   Note: added after the Biolog update (PR #149); rhea:34871;methyl alpha-D-glucopyranoside_C Source

147. Pyrophosphate transport in via proton symport (r_4460)
   2 H+ [extracellular] + diphosphate [extracellular] -> diphosphate [cytoplasm] + 2 H+ [cytoplasm]
   MetaNetX MNXR136667
   Note: added after the Biolog update (PR #149); seed:rxn11395;diphosphate_P Source

148. Pyrophosphate transport in via proton symport (reversible) (r_4460_REV)
   diphosphate [cytoplasm] + 2 H+ [cytoplasm] -> 2 H+ [extracellular] + diphosphate [extracellular]
   MetaNetX MNXR136667
   Note: added after the Biolog update (PR #149); seed:rxn11395;diphosphate_P Source

149. AMP transport in/out via proton symport (r_4463)
   H+ [extracellular] + AMP [extracellular] -> AMP [cytoplasm] + H+ [cytoplasm]
   MetaNetX MNXR95831
   Note: added after the Biolog update (PR #149); seed:rxn05497;AMP_P Source

150. AMP transport in/out via proton symport (reversible) (r_4463_REV)
   AMP [cytoplasm] + H+ [cytoplasm] -> H+ [extracellular] + AMP [extracellular]
   MetaNetX MNXR95831
   Note: added after the Biolog update (PR #149); seed:rxn05497;AMP_P Source

151. CMP transport in/out via proton symport (r_4466)
   H+ [extracellular] + CMP [extracellular] -> CMP [cytoplasm] + H+ [cytoplasm]
   MetaNetX MNXR96805
   Note: added after the Biolog update (PR #149); seed:rxn05525;CMP_P Source

152. CMP transport in/out via proton symport (reversible) (r_4466_REV)
   CMP [cytoplasm] + H+ [cytoplasm] -> H+ [extracellular] + CMP [extracellular]
   MetaNetX MNXR96805
   Note: added after the Biolog update (PR #149); seed:rxn05525;CMP_P Source

153. hexyl acetate transport (r_4642)
   hexyl acetate [cytoplasm] -> hexyl acetate [extracellular]
   Note: added for FA ester pathways (PR #190)

154. ethyl decanoate transport (r_4643)
   ethyl decanoate [cytoplasm] -> ethyl decanoate [extracellular]
   Note: added for FA ester pathways (PR #190)

155. tyrosyl acetate transport (r_4688)
   tyrosyl acetate [cytoplasm] -> tyrosyl acetate [extracellular]
   Note: added for FA ester pathways (PR #190)

156. methionyl acetate transport (r_4691)
   methionyl acetate [cytoplasm] -> methionyl acetate [extracellular]
   Note: added for FA ester pathways (PR #190)

157. propyl acetate transport (r_4694)
   propyl acetate [cytoplasm] -> propyl acetate [extracellular]
   Note: added for FA ester pathways (PR #190)

158. ethyl propionate transport (r_4698_EXP_1)
   50.6359 prot_P53943 [cytoplasm] + ethyl propionate [cytoplasm] -> ethyl propionate [extracellular]
   Genes: AQR1
   Note: added for FA ester pathways (PR #190)

159. ethyl propionate transport (r_4698_EXP_2)
   0.526647 prot_P36035 [cytoplasm] + ethyl propionate [cytoplasm] -> ethyl propionate [extracellular]
   Genes: JEN1
   Note: added for FA ester pathways (PR #190)

160. (R)-mevalonate transport (r_1096_EXP_1)
   67.7288 prot_P53943 [cytoplasm] + (R)-mevalonate [extracellular] -> (R)-mevalonate [cytoplasm]
   Genes: AQR1
   Evidence: PMID 15215118
   MetaNetX MNXR105406

161. (R)-mevalonate transport (reversible) (r_1096_REV_EXP_1)
   67.7288 prot_P53943 [cytoplasm] + (R)-mevalonate [cytoplasm] -> (R)-mevalonate [extracellular]
   Genes: AQR1
   Evidence: PMID 15215118
   MetaNetX MNXR105406

162. (R)-mevalonate transport (r_1096_EXP_2)
   1.18387 prot_P36035 [cytoplasm] + (R)-mevalonate [extracellular] -> (R)-mevalonate [cytoplasm]
   Genes: JEN1
   Evidence: PMID 15215118
   MetaNetX MNXR105406

163. (R)-mevalonate transport (reversible) (r_1096_REV_EXP_2)
   1.18387 prot_P36035 [cytoplasm] + (R)-mevalonate [cytoplasm] -> (R)-mevalonate [extracellular]
   Genes: JEN1
   Evidence: PMID 15215118
   MetaNetX MNXR105406

164. (R,R)-butanediol transport (r_1097)
   (R,R)-2,3-butanediol [cytoplasm] -> (R,R)-2,3-butanediol [extracellular]
   Evidence: PMID 10938079
   MetaNetX MNXR136615

165. (R,R)-butanediol transport (reversible) (r_1097_REV)
   (R,R)-2,3-butanediol [extracellular] -> (R,R)-2,3-butanediol [cytoplasm]
   Evidence: PMID 10938079
   MetaNetX MNXR136615

166. 5-formyltetrahydrofolic acid transport (r_1103)
   5-formyltetrahydrofolic acid [extracellular] -> 5-formyltetrahydrofolic acid [cytoplasm]
   Evidence: PMID 8573145
   MetaNetX MNXR95074

167. 5-formyltetrahydrofolic acid transport (reversible) (r_1103_REV)
   5-formyltetrahydrofolic acid [cytoplasm] -> 5-formyltetrahydrofolic acid [extracellular]
   Evidence: PMID 8573145
   MetaNetX MNXR95074

168. 8-Amino-7-oxononanoate transport (r_1104)
   15.2516 prot_P53744 [cytoplasm] + 8-amino-7-oxononanoate [extracellular] + H+ [extracellular] -> 8-amino-7-oxononanoate [cytoplasm] + H+ [cytoplasm]
   Genes: BIO5
   Evidence: PMID 10333520
   MetaNetX MNXR95113

169. 8-Amino-7-oxononanoate transport (reversible) (r_1104_REV)
   15.2516 prot_P53744 [cytoplasm] + 8-amino-7-oxononanoate [cytoplasm] + H+ [cytoplasm] -> 8-amino-7-oxononanoate [extracellular] + H+ [extracellular]
   Genes: BIO5
   Evidence: PMID 10333520
   MetaNetX MNXR95113

170. acetate transport (r_1106)
   2.99989 prot_P25613 [cytoplasm] + acetate [cytoplasm] -> acetate [extracellular]
   Genes: ADY2
   Evidence: PMID 14968426
   MetaNetX MNXR95431

171. acetate transport (reversible) (r_1106_REV)
   2.99989 prot_P25613 [cytoplasm] + acetate [extracellular] -> acetate [cytoplasm]
   Genes: ADY2
   Evidence: PMID 14968426
   MetaNetX MNXR95431

172. choline transport (r_1125)
   1.69388 prot_P19807 [cytoplasm] + choline [extracellular] + H+ [extracellular] -> choline [cytoplasm] + H+ [cytoplasm]
   Genes: HNM1
   MetaNetX MNXR96692

173. Protein PNS1 (pH nine-sensitive protein 1) (r_4332)
   22.1176 prot_Q12412 [cytoplasm] + choline [cytoplasm] -> choline [extracellular]
   Genes: PNS1
   Note: added after new annotation (PR #142)

174. Protein PNS1 (pH nine-sensitive protein 1) (reversible) (r_4332_REV)
   22.1176 prot_Q12412 [cytoplasm] + choline [extracellular] -> choline [cytoplasm]
   Genes: PNS1
   Note: added after new annotation (PR #142)

175. D-lactate transport (r_1136)
   0.414619 prot_P36035 [cytoplasm] + (R)-lactate [extracellular] + H+ [extracellular] -> (R)-lactate [cytoplasm] + H+ [cytoplasm]
   Genes: JEN1
   MetaNetX MNXR97838

176. D-lactate transport (reversible) (r_1136_REV)
   0.414619 prot_P36035 [cytoplasm] + (R)-lactate [cytoplasm] + H+ [cytoplasm] -> (R)-lactate [extracellular] + H+ [extracellular]
   Genes: JEN1
   MetaNetX MNXR97838

177. episterol transport (r_1146_EXP_1)
   69.9293 prot_P40550 [cytoplasm] + episterol [extracellular] -> episterol [cytoplasm]
   Genes: PDR11
   Evidence: PMID 12077145
   MetaNetX MNXR97944

178. episterol transport (reversible) (r_1146_REV_EXP_1)
   69.9293 prot_P40550 [cytoplasm] + episterol [cytoplasm] -> episterol [extracellular]
   Genes: PDR11
   Evidence: PMID 12077145
   MetaNetX MNXR97944

179. episterol transport (r_1146_EXP_2)
   163.69 prot_Q08409 [cytoplasm] + episterol [extracellular] -> episterol [cytoplasm]
   Genes: AUS1
   Evidence: PMID 12077145
   MetaNetX MNXR97944

180. episterol transport (reversible) (r_1146_REV_EXP_2)
   163.69 prot_Q08409 [cytoplasm] + episterol [cytoplasm] -> episterol [extracellular]
   Genes: AUS1
   Evidence: PMID 12077145
   MetaNetX MNXR97944

181. ergosterol transport (r_1147_EXP_1)
   57.0181 prot_P40550 [cytoplasm] + ergosterol [extracellular] -> ergosterol [cytoplasm]
   Genes: PDR11
   Evidence: PMID 12077145
   MetaNetX MNXR97950

182. ergosterol transport (reversible) (r_1147_REV_EXP_1)
   57.0181 prot_P40550 [cytoplasm] + ergosterol [cytoplasm] -> ergosterol [extracellular]
   Genes: PDR11
   Evidence: PMID 12077145
   MetaNetX MNXR97950

183. ergosterol transport (r_1147_EXP_2)
   117.009 prot_Q08409 [cytoplasm] + ergosterol [extracellular] -> ergosterol [cytoplasm]
   Genes: AUS1
   Evidence: PMID 12077145
   MetaNetX MNXR97950

184. ergosterol transport (reversible) (r_1147_REV_EXP_2)
   117.009 prot_Q08409 [cytoplasm] + ergosterol [cytoplasm] -> ergosterol [extracellular]
   Genes: AUS1
   Evidence: PMID 12077145
   MetaNetX MNXR97950

185. ethanolamine transport (r_1149)
   2.45475 prot_P19807 [cytoplasm] + ethanolamine [extracellular] -> ethanolamine [cytoplasm]
   Genes: HNM1
   Evidence: PMID 15201274
   MetaNetX MNXR97974